Anaplerotic Reactions in Nigerium massiliense SIT5
Subsystem of EMBL GEMs Nigerium massiliense SIT5, a genome-scale metabolic model of Nigerium massiliense SIT5. It holds 3 reactions and 3 genes.
The model file names no subsystems; reactions are grouped by the subsystem or pathway that their identifiers have in BiGG, VMH, KEGG or MetaCyc, so a group may be only a fragment of its pathway.

reaction | equation | compartment | EC | gene rule | PMID
Inorganic diphosphatase | H2O + Diphosphate => H+ + 2 Phosphate | cytosol | 3.6.1.1 | WP_040158388.1 or WP_040158697.1 | -
Inorganic triphosphatase | H2O + Inorganic triphosphate => H+ + Phosphate + Diphosphate | cytosol | 3.6.1.25 | WP_040158388.1 | -
Phosphoenolpyruvate carboxykinase | ATP + Oxaloacetate => ADP + CO2 + Phosphoenolpyruvate | cytosol | 4.1.1.49 | WP_052462354.1 | -